GCA_001729785.1 (dienerlab/2026_strain_course): 4-aminobutanoate degradation V
Organism: an organism or community that the file does not name
7 reactions and 5 genes.

- Propionate + Lactoyl-CoA ⇌ H+ + L-Lactate + Propionyl-CoA in the cytosol. lactoyl-CoA:propanoate CoA-transferase (EC 2.8.3.1), encoded by CP017183_1_3956.
- Acetyl-CoA + Propionate ⇌ Acetate + Propionyl-CoA in the cytosol. Acetyl-CoA:propanoate CoA-transferase (EC 2.8.3.1), encoded by CP017183_1_3956.
- Acetate + Lactoyl-CoA ⇌ H+ + L-Lactate + Acetyl-CoA in the cytosol. rxn03798 (EC 2.8.3.1), encoded by CP017183_1_3956.
- NAD + 4-Hydroxybutanoate ⇌ H+ + NADH + 4-Oxobutanoate in the cytosol. 4-Hydroxybutanoate:NAD+ oxidoreductase (EC 1.1.1.61), encoded by CP017183_1_4256.
- 2-Oxoglutarate + GABA ⇌ L-Glutamate + 4-Oxobutanoate in the cytosol. 4-Aminobutanoate:2-oxoglutarate aminotransferase (EC 2.6.1.19), encoded by CP017183_1_2846 or CP017183_1_4037.
- H2O + NAD + L-Glutamate ⇌ H+ + NH3 + NADH + 2-Oxoglutarate in the cytosol. L-Glutamate:NAD+ oxidoreductase (deaminating) (EC 1.4.1.3), encoded by CP017183_1_1741.
- 2-Oxoglutarate + beta-Alanine ⇌ L-Glutamate + 3-Oxopropanoate in the cytosol. beta-alanine:2-oxoglutarate aminotransferase (EC 2.6.1.19), encoded by CP017183_1_2846 or CP017183_1_4037.